Methionine Metabolism in Escherichia coli (genome 562.33466)
Subsystem of BiGGr 562_33466, a genome-scale metabolic model of Escherichia coli (genome 562.33466). It holds 14 reactions and 10 genes.
The model file names no subsystems; reactions are grouped by the subsystem or pathway that their identifiers have in BiGG, VMH, KEGG or MetaCyc, so a group may be only a fragment of its pathway.

- L-homoserine + succinyl-CoA(5-) -> coenzyme A(4-) + O-succinyl-L-homoserinate(1-) in the cytosol. homoserine O-succinyltransferase (EC 2.3.1.46), encoded by DIPFPMMO_02174. Rhea 22008.
- acetyl-CoA(4-) + L-methionine <-> N-acetyl-L-methionine(1-) + coenzyme A(4-) + hydron in the cytosol. L-amino acid N-acyltransferase, encoded by DIPFPMMO_04078. Rhea 44144.
- L-cysteine zwitterion + O-succinyl-L-homoserinate(1-) -> L-cystathionine + hydron + succinate(2-) in the cytosol. O-succinylhomoserine lyase (L-cysteine) (EC 2.5.1.48), encoded by DIPFPMMO_02102. Rhea 20397.
- L-cystathionine + H2O -> L-homocysteine zwitterion + ammonium + pyruvate in the cytosol. cystathionine b-lyase (EC 4.4.1.8), encoded by DIPFPMMO_01136 or DIPFPMMO_04232. Rhea 13965.
- (S)-S-adenosyl-L-methionine + L-homocysteine zwitterion -> S-adenosyl-L-homocysteine zwitterion + hydron + L-methionine in the cytosol. homocysteine S-methyltransferase (EC 2.1.1, 2.1.1.10), encoded by GAP.
- S-adenosyl-L-homocysteine zwitterion + H2O -> adenine + S-(5-deoxy-D-ribos-5-yl)-L-homocysteine in the cytosol. S-adenosylhomocysteine nucleosidase (EC 3.2.2.9), encoded by DIPFPMMO_02729. Rhea 17805.
- S-(5-deoxy-D-ribos-5-yl)-L-homocysteine -> (S)-4,5-dihydroxypentane-2,3-dione + L-homocysteine zwitterion in the cytosol. S-ribosylhomocysteine cleavage enzyme (EC 4.4.1.21), encoded by DIPFPMMO_00742. Rhea 17753.
- ATP(4-) + (S)-4,5-dihydroxypentane-2,3-dione -> ADP(3-) + (2S)-2-hydroxy-3,4-diketopentyl phosphate(2-) + hydron in the cytosol. autoinducer-2 kinase, encoded by DIPFPMMO_04146. Rhea 15377.
- (S)-4,5-dihydroxypentane-2,3-dione -> (2R,4S)-2-methyl-2,4-dihydroxydihydrofuran-3-one in the cytosol. 4,5-dihydroxy-2,3-pentanedione cyclization (spontaneous), spontaneous (no gene). Rhea 35155.
- H2O + (2R,4S)-2-methyl-2,4-dihydroxydihydrofuran-3-one -> (2R,4S)-2-methyltetrahydrofuran-2,3,3,4-tetrol in the cytosol. (2R,4S)-2-methyl-2,3,3,4-tetrahydroxytetrahydrofuran synthesis (spontaneous), spontaneous (no gene). Rhea 35159.
- L-homocysteine zwitterion + S-methyl-L-methionine -> hydron + 2 L-methionine in the cytosol. Homocysteine Methyltransferase (EC 2.1.1.10), encoded by GAP. Rhea 26337.
- ATP(4-) + H2O + L-methionine -> (S)-S-adenosyl-L-methionine + phosphate + diphosphate(3-) in the cytosol. methionine adenosyltransferase (EC 2.5.1.6), encoded by DIPFPMMO_01051.
- hydrogen peroxide + L-methionine -> H2O + L-methionine (S)-S-oxide in the cytosol. methionine oxidation (spontaneous), spontaneous (no gene).
- hydrogen peroxide + L-methionine -> H2O + L-methionine (R)-S-oxide in the cytosol. methionine oxidation 2 (spontaneous), spontaneous (no gene).